Pathway: Oxidative phosphorylation - Massilia sp. NR 4-1
KEGG pathway mnr00190
Organism: Massilia sp. NR 4-1 (Prokaryotes > Bacteria > Betaproteobacteria > Massilia)
Projected from a reference pathway through KEGG orthologs, so not all of it need apply to this organism.
Class: Metabolism > Energy metabolism

## Reactions
  Succinate + Quinone => Fumarate + Hydroquinone. Quinone + Succinate <=> Hydroquinone + Fumarate (R02164, EC 1.3.5.1). Catalysed by succinate dehydrogenase flavoprotein subunit: ACZ75_26600; succinate dehydrogenase iron-sulfur subunit: sdhB (ACZ75_26605); succinate dehydrogenase cytochrome b subunit: ACZ75_26590; succinate dehydrogenase membrane anchor subunit: ACZ75_26595.
  Ubiquinone + NADH + H+ => Ubiquinol + NAD+. Ubiquinone + NADH + H+ + 4 H+ <=> Ubiquinol + NAD+ + 4 H+ (R11945, EC 7.1.1.2). Catalysed by NADH-quinone oxidoreductase subunit A: ACZ75_00610; NADH-quinone oxidoreductase subunit B: ACZ75_13885, ACZ75_00615; NADH-quinone oxidoreductase subunit C: ACZ75_00620; NADH-quinone oxidoreductase subunit D: ACZ75_00625; NADH-quinone oxidoreductase subunit E: ACZ75_00630; NADH-quinone oxidoreductase subunit F: ACZ75_00635; NADH-quinone oxidoreductase subunit G: ACZ75_00640; NADH-quinone oxidoreductase subunit H: ACZ75_00645; NADH-quinone oxidoreductase subunit I: ACZ75_00650; NADH-quinone oxidoreductase subunit J: ACZ75_00655; NADH-quinone oxidoreductase subunit K: ACZ75_00660; NADH-quinone oxidoreductase subunit L: ACZ75_00665; NADH-quinone oxidoreductase subunit M: ACZ75_00670; NADH-quinone oxidoreductase subunit N: ACZ75_00675.

## Other genes on the map
  ACZ75_08480: NADH dehydrogenase [K03885; EC 1.6.5.9]
  ACZ75_17695: ubiquinol-cytochrome C reductase [K00411; EC 7.1.1.8]
  ACZ75_17690: cytochrome B [K00412]
  ACZ75_17685: cytochrome C [K00413]
  ACZ75_14285: protoheme IX farnesyltransferase [K02257; EC 2.5.1.141]
  ACZ75_04140: hypothetical protein [K02300]
  ACZ75_01480: cytochrome C oxidase subunit IV [K02277; EC 7.1.1.9]
  ACZ75_14310: MFS transporter [K02276; EC 7.1.1.9]
  ACZ75_01470: hypothetical protein [K02276; EC 7.1.1.9]
  ACZ75_01475: bb3-type cytochrome oxidase subunit IV [K02276; EC 7.1.1.9]
  ACZ75_14325: cytochrome oxidase subunit I [K02274; EC 7.1.1.9]
  ACZ75_14330: cytochrome C oxidase subunit II [K02275; EC 7.1.1.9]
  ACZ75_01460: cytochrome B [K02275; EC 7.1.1.9]
  ACZ75_14320: cytochrome C oxidase assembly protein [K02258]
  ACZ75_14290: cytochrome C oxidase subunit I [K02259; EC 1.17.99.9]
  ACZ75_19395: cytochrome C oxidase Cbb3 [K00404; EC 7.1.1.9]
  ACZ75_19390: cytochrome C oxidase Cbb3 [K00405]
  ACZ75_19385: cytochrome C oxidase Cbb3 [K00407]
  ACZ75_19380: cytochrome C oxidase Cbb3 [K00406]
  ACZ75_04135: cytochrome o ubiquinol oxidase subunit III [K02299]
  ACZ75_04130: cytochrome o ubiquinol oxidase subunit I [K02298; EC 7.1.1.3]
  ACZ75_04125: cytochrome O ubiquinol oxidase [K02297; EC 7.1.1.3]
  ACZ75_09980: cytochrome d terminal oxidase subunit 1 [K00425; EC 7.1.1.7]
  ACZ75_09985: cytochrome d ubiquinol oxidase subunit 2 [K00426; EC 7.1.1.7]
  ACZ75_05455: hypothetical protein [K08738]
  ACZ75_24470: cytochrome C' [K08738]
  ACZ75_08325: hypothetical protein [K08738]
  ACZ75_13200: histidine kinase [K08738]
  ACZ75_22545: cache type 2 domain-containing protein [K08738]
  ACZ75_24135: histidine kinase [K08738]
  ACZ75_15580: histidine kinase [K08738]
  ACZ75_18905: ATP F0F1 synthase subunit alpha [K02111; EC 7.1.2.2, 7.2.2.1]
  ACZ75_18895: ATP synthase F0F1 subunit beta [K02112; EC 7.1.2.2, 7.2.2.1]
  ACZ75_18900: ATP F0F1 synthase subunit gamma [K02115]
  ACZ75_18910: hypothetical protein [K02113]
  ACZ75_18890: ATP synthase subunit epsilon [K02114]
  ACZ75_18925: ATP synthase F0F1 subunit A [K02108]
  ACZ75_18915: ATP synthase subunit B [K02109]
  ACZ75_18920: ATP synthase F0F1 subunit C [K02110]
  ACZ75_09785: inorganic pyrophosphatase [K01507; EC 3.6.1.1]
  ACZ75_09315: polyphosphate kinase [K00937; EC 2.7.4.1]

## Modules complete in this genome
  Cytochrome c oxidase, cbb3-type (M00156)
  NADH:quinone oxidoreductase, prokaryotes (M00144)
  Succinate dehydrogenase, prokaryotes (M00149)
  Cytochrome bc1 complex respiratory unit (M00151)
  Cytochrome c oxidase, prokaryotes (M00155)
  Cytochrome o ubiquinol oxidase (M00417)
  F-type ATPase, prokaryotes and chloroplasts (M00157)
